One subsystem of L_lactis_3A (DriesClose/Validation-PaRMMoSaHN), a genome-scale metabolic model of an organism or community that the file does not name: 15 reactions and 9 genes.

1. L-Leucine:2-oxoglutarate aminotransferase, EC 2.6.1.42
   2-Oxoglutarate + L-Leucine ⇌ L-Glutamate + 4MOP  (cytosol)
   Genes: EABAIN_06920
   KEGG R01090; MetaNetX MNXR96229

2. L-Valine:2-oxoglutarate aminotransferase, EC 2.6.1.42
   2-Oxoglutarate + L-Valine ⇌ L-Glutamate + 3-Methyl-2-oxobutanoate  (cytosol)
   Genes: EABAIN_06920
   KEGG R01214; MetaNetX MNXR96230

3. L-Isoleucine:2-oxoglutarate aminotransferase, EC 2.6.1.42
   2-Oxoglutarate + L-Isoleucine ⇌ L-Glutamate + 3MOP  (cytosol)
   Genes: EABAIN_06920
   KEGG R02199; MetaNetX MNXR96228

4. 2,3-Dihydroxy-3-methylbutanoate hydro-lyase, EC 4.2.1.9
   2,3-Dihydroxy-isovalerate → H2O + 3-Methyl-2-oxobutanoate  (cytosol)
   Genes: EABAIN_06470
   KEGG R01209; MetaNetX MNXR106867

5. (R)-2,3-Dihydroxy-3-methylbutanoate hydro-lyase, EC 4.2.1.9
   (2R)-2,3-dihydroxy-3-methylbutanoate → H2O + 3-Methyl-2-oxobutanoate  (cytosol)
   Genes: EABAIN_06470

6. pyruvate:pyruvate acetaldehydetransferase (decarboxylating), EC 2.2.1.6, 4.1.3.18
   H+ + 2 Pyruvate → CO2 + ALCTT  (cytosol)
   Genes: (EABAIN_06315 or EABAIN_06475 or EABAIN_11345) and EABAIN_06480
   KEGG R00006; MetaNetX MNXR106335

7. 2-Acetolactate pyruvate-lyase (carboxylating), EC 2.2.1.6, 4.1.3.18
   ALCTT + TPP ⇌ Pyruvate + 2-Hydroxyethyl-ThPP  (cytosol)
   Genes: (EABAIN_06315 or EABAIN_06475 or EABAIN_11345) and EABAIN_06480
   KEGG R03050; MetaNetX MNXR107912

8. pyruvate:thiamin diphosphate acetaldehydetransferase (decarboxylating), EC 2.2.1.6, 4.1.3.18
   H+ + Pyruvate + TPP → CO2 + 2-Hydroxyethyl-ThPP  (cytosol)
   Genes: EABAIN_00235 and (EABAIN_00240 or EABAIN_06480) and (EABAIN_06315 or EABAIN_06475 or EABAIN_11345)
   KEGG R00014; MetaNetX MNXR102428

9. (S)-2-Aceto-2-hydroxybutanoate pyruvate-lyase (carboxylating), EC 2.2.1.6, 4.1.3.18
   2-Hydroxyethyl-ThPP + 2-Oxobutyrate ⇌ TPP + 2-Aceto-2-hydroxybutanoate  (cytosol)
   Genes: (EABAIN_06315 or EABAIN_06475 or EABAIN_11345) and EABAIN_06480

10. (S)-2-Acetolactate pyruvate-lyase (carboxylating), EC 2.2.1.6, 4.1.3.18
   TPP + (2S)-2-hydroxy-2-methyl-3-oxobutanoate ⇌ Pyruvate + 2-Hydroxyethyl-ThPP  (cytosol)
   Genes: (EABAIN_06315 or EABAIN_06475 or EABAIN_11345) and EABAIN_06480

11. pyruvate:2-oxobutanoate acetaldehydetransferase (decarboxylating), EC 2.2.1.6, 4.1.3.18
   H+ + Pyruvate + 2-Oxobutyrate → CO2 + 2-Aceto-2-hydroxybutanoate  (cytosol)
   Genes: (EABAIN_06315 or EABAIN_06475 or EABAIN_11345) and EABAIN_06480

12. ketol-acid reductoisomerase (2-Acetolactate), EC 1.1.1.86, 1.1.1.89
   H+ + NADPH + 2-Aceto-2-hydroxybutanoate ⇌ NADP + 2,3-Dihydroxy-3-methylvalerate  (cytosol)
   Genes: EABAIN_06485

13. (R)-2,3-Dihydroxy-3-methylpentanoate hydro-lyase, EC 4.2.1.9
   2,3-Dihydroxy-3-methylvalerate → H2O + 3MOP  (cytosol)
   Genes: EABAIN_06470

14. dihydroxy-acid dehydratase (2,3-dihydroxy-3-methylpentanoate), EC 4.2.1.9
   2,3-Dihydroxy-3-methylvalerate → H2O + (R)-2-Oxo-3-methylpentanoate  (cytosol)
   Genes: EABAIN_06470

15. pyruvate:pyruvate acetaldehydetransferase (decarboxylating), EC 2.2.1.6, 4.1.3.18
   H+ + 2 Pyruvate → CO2 + (2S)-2-hydroxy-2-methyl-3-oxobutanoate  (cytosol)
   Genes: (EABAIN_06315 or EABAIN_06475 or EABAIN_11345) and EABAIN_06480

Subsystem: L-isoleucine biosynthesis IV